A KEGG organism pathway
Organism: Marinobacter sp. RI1 (Prokaryotes > Bacteria > other Gammaproteobacteria > Marinobacter)
The steps and any description are KEGG's general ones. This genome's genes are matched to them by orthology.
Only part of this genome's gene assignments is listed here.

Reaction sequence 1 (genes listed for only part of it):
(1) Acetyl-CoA + Oxaloacetate <=> Citrate. Citrate + CoA <=> Acetyl-CoA + H2O + Oxaloacetate (R00351, EC 2.3.3.1, 2.3.3.5). Catalysed by citrate synthase: gltA (MspRI1_21080); 2-methylcitrate synthase: prpC (MspRI1_24600).
(2) Citrate <=> cis-Aconitate. Citrate <=> cis-Aconitate + H2O (R01325, EC 4.2.1.3). Catalysed by aconitate hydratase 2 / 2-methylisocitrate dehydratase: acnB (MspRI1_26380); aconitate hydratase A / 2-methylisocitrate dehydratase: acnA (MspRI1_07350).
(3) cis-Aconitate <=> Isocitrate. Isocitrate <=> cis-Aconitate + H2O (R01900, EC 4.2.1.3). Catalysed by aconitate hydratase 2 / 2-methylisocitrate dehydratase: acnB; aconitate hydratase A / 2-methylisocitrate dehydratase: acnA.
(4) Isocitrate => Glyoxylate. Reaction R00479.
(5) Acetyl-CoA + Glyoxylate <=> (S)-Malate. (S)-Malate + CoA <=> Acetyl-CoA + H2O + Glyoxylate (R00472, EC 2.3.3.9). Catalysed by malate synthase: MspRI1_26240.
(6) (S)-Malate <=> Oxaloacetate. Reaction R00342.

Further reactions:
Glycolate + Oxygen <=> Glyoxylate + Hydrogen peroxide (R00475, EC 1.1.3.15). Catalysed by glycolate dehydrogenase FAD-linked subunit: glcD (MspRI1_11430); glycolate dehydrogenase FAD-binding subunit: glcE (MspRI1_11440); glycolate dehydrogenase iron-sulfur subunit: glcF (MspRI1_11450).
Glycine => Ammonia. Glycine + Tetrahydrofolate + NAD+ <=> 5,10-Methylenetetrahydrofolate + Ammonia + CO2 + NADH + H+ (R01221, EC 1.4.1.27). Catalysed by dihydrolipoyl dehydrogenase: MspRI1_09250, lpdA (MspRI1_21160); glycine cleavage system H protein: gcvH (MspRI1_33500).
Glycolate => Glyoxylate. Glycolate + Acceptor <=> Glyoxylate + Reduced acceptor (R00476, EC 1.1.99.14). Catalysed by glycolate dehydrogenase FAD-linked subunit: glcD; glycolate dehydrogenase FAD-binding subunit: glcE; glycolate dehydrogenase iron-sulfur subunit: glcF.
L-Glutamate => L-Glutamine. ATP + L-Glutamate + Ammonia <=> ADP + Orthophosphate + L-Glutamine (R00253, EC 6.3.1.2). Catalysed by glutamine synthetase: glnA (MspRI1_33950).
Hydroxypyruvate <=> 2-Hydroxy-3-oxopropanoate (R01394, EC 5.3.1.22). Catalysed by hydroxypyruvate isomerase: hyi (MspRI1_06730).
N-Formylderivatives => Formate. Formamide + H2O <=> Formate + Ammonia (R00524, EC 3.5.1.49). Catalysed by formamidase: MspRI1_05380.
N-Formylderivatives => Formate. 10-Formyltetrahydrofolate + H2O <=> Formate + Tetrahydrofolate (R00944, EC 3.5.1.10). Catalysed by formyltetrahydrofolate deformylase: purU (MspRI1_19840).

The pathway described above: Glyoxylate and dicarboxylate metabolism - Marinobacter sp. RI1
KEGG pathway mrx00630
Class: Metabolism > Carbohydrate metabolism
